# Microbial metabolism in diverse environments - Oceanicola sp. D3 (part 2 of 2)
KEGG pathway ocd01120
Organism: Oceanicola sp. D3 (Prokaryotes > Bacteria > Alphaproteobacteria > Oceanicola)
Derived from the reference map by orthology, which does not show that the pathway is active here.
Only part of this genome's gene assignments is listed here.

[Further reactions]
* Pyruvate <=> Acetyl-CoA. Pyruvate + CoA + NAD+ <=> Acetyl-CoA + CO2 + NADH + H+ (R00209, EC 1.2.1.104). Catalysed by pyruvate dehydrogenase E1 component subunit alpha: pdhA (FHY55_11265); pyruvate dehydrogenase E1 component subunit beta: FHY55_11260; dihydrolipoyl dehydrogenase: lpdA (FHY55_05780), lpdA (FHY55_08235); pyruvate dehydrogenase E2 component (dihydrolipoyllysine-residue acetyltransferase): FHY55_11250.
* Pyruvate + Succinate semialdehyde <=> 2,4-Dihydroxyhept-2-enedioate. Succinate semialdehyde + Pyruvate <=> 2,4-Dihydroxyhept-2-enedioate (R01647, EC 4.1.2.52). Catalysed by 4-hydroxy-2-oxoheptanedioate aldolase: FHY55_04985, FHY55_15820, FHY55_18645.
* Succinate semialdehyde <=> Succinate. Succinate semialdehyde + NAD+ + H2O <=> Succinate + NADH + H+ (R00713, EC 1.2.1.16, 1.2.1.24). Catalysed by succinate-semialdehyde dehydrogenase / glutarate-semialdehyde dehydrogenase: FHY55_14435; succinate-semialdehyde dehydrogenase: FHY55_17090.
* Succinate semialdehyde <=> Succinate. Succinate semialdehyde + NADP+ + H2O <=> Succinate + NADPH + H+ (R00714, EC 1.2.1.16, 1.2.1.79). Catalysed by succinate-semialdehyde dehydrogenase / glutarate-semialdehyde dehydrogenase: FHY55_14435; succinate-semialdehyde dehydrogenase: FHY55_17090.
* (S)-3-Hydroxybutanoyl-CoA <=> Acetoacetyl-CoA. (S)-3-Hydroxybutanoyl-CoA + NADP+ <=> Acetoacetyl-CoA + NADPH + H+ (R01976, EC 1.1.1.157). Catalysed by 3-hydroxybutyryl-CoA dehydrogenase: FHY55_18230.
* 4-Methylcatechol <=> 3-Methyl-cis,cis-hexadienedioate. 4-Methylcatechol + Oxygen <=> 3-Methyl-cis,cis-hexadienedioate (R05299, EC 1.13.11.1). Catalysed by catechol 1,2-dioxygenase: FHY55_04820, FHY55_15945.
* 3-Methyl-cis,cis-hexadienedioate <=> 3-Methylmuconolactone (R09229, EC 5.5.1.1). Catalysed by muconate cycloisomerase: FHY55_15860.
* L-Glutamate <=> L-Glutamine. 2 L-Glutamate + NADP+ <=> L-Glutamine + 2-Oxoglutarate + NADPH + H+ (R00114, EC 1.4.1.13). Catalysed by glutamate synthase (NADPH) large chain: gltB; glutamate synthase (NADPH) small chain: FHY55_01085.
* L-Glutamate <=> 2-Oxoglutarate. L-Glutamate + NAD+ + H2O <=> 2-Oxoglutarate + Ammonia + NADH + H+ (R00243, EC 1.4.1.3). Catalysed by glutamate dehydrogenase (NAD(P)+): FHY55_13600.
* 2-Oxoglutarate <=> Succinyl-CoA. 2-Oxoglutarate + CoA + NAD+ <=> Succinyl-CoA + CO2 + NADH + H+ (R08549, EC 1.2.1.105). Catalysed by 2-oxoglutarate dehydrogenase E1 component: FHY55_05800; dihydrolipoyl dehydrogenase: lpdA; 2-oxoglutarate dehydrogenase E2 component (dihydrolipoamide succinyltransferase): odhB (FHY55_05795).
* 4-Aminobutanoate <=> Succinate semialdehyde. 4-Aminobutanoate + Pyruvate <=> Succinate semialdehyde + L-Alanine (R10178, EC 2.6.1.96). Catalysed by 4-aminobutyrate---pyruvate transaminase: FHY55_05550, FHY55_15670.
* L-Glutamate <=> L-Glutamyl-tRNA(Glu). tRNA(Glu) + L-Glutamate + ATP <=> L-Glutamyl-tRNA(Glu) + Diphosphate + AMP (R05578, EC 6.1.1.17). Catalysed by glutamyl-tRNA synthetase: FHY55_03905, FHY55_08710.
* 5-Aminolevulinate <=> Porphobilinogen. 2 5-Aminolevulinate <=> Porphobilinogen + 2 H2O (R00036, EC 4.2.1.24). Catalysed by porphobilinogen synthase: hemB (FHY55_10205).
* Porphobilinogen <=> Hydroxymethylbilane. 4 Porphobilinogen + H2O <=> Hydroxymethylbilane + 4 Ammonia (R00084, EC 2.5.1.61). Catalysed by hydroxymethylbilane synthase: hemC (FHY55_19650).
* Hydroxymethylbilane <=> Uroporphyrinogen III. Hydroxymethylbilane <=> Uroporphyrinogen III + H2O (R03165, EC 4.2.1.75). Catalysed by uroporphyrinogen-III synthase: FHY55_01720.
* Uroporphyrinogen III <=> Precorrin 2. 2 S-Adenosyl-L-methionine + Uroporphyrinogen III <=> 2 S-Adenosyl-L-homocysteine + Precorrin 2 (R03194, EC 2.1.1.107). Catalysed by uroporphyrin-III C-methyltransferase / precorrin-2 dehydrogenase / sirohydrochlorin ferrochelatase: cobA (FHY55_09095), cobA (FHY55_16465).
* Precorrin 2 <=> Sirohydrochlorin. Precorrin 2 + NAD+ <=> Sirohydrochlorin + NADH + H+ (R03947, EC 1.3.1.76). Catalysed by uroporphyrin-III C-methyltransferase / precorrin-2 dehydrogenase / sirohydrochlorin ferrochelatase: cobA.
* 3-Phospho-D-glycerate <=> 3-Phosphonooxypyruvate. 3-Phospho-D-glycerate + NAD+ <=> 3-Phosphonooxypyruvate + NADH + H+ (R01513, EC 1.1.1.95). Catalysed by D-3-phosphoglycerate dehydrogenase / 2-oxoglutarate reductase: FHY55_13925, FHY55_20305.
* D-Ribose 5-phosphate <=> 5-Phospho-alpha-D-ribose 1-diphosphate. ATP + D-Ribose 5-phosphate <=> AMP + 5-Phospho-alpha-D-ribose 1-diphosphate (R01049, EC 2.7.6.1). Catalysed by ribose-phosphate pyrophosphokinase: FHY55_17430.
* D-Lysine <=> 6-Amino-2-oxohexanoate. D-Lysine + 2-Oxo acid <=> 6-Amino-2-oxohexanoate + D-Amino acid (R02851, EC 2.6.1.21). Catalysed by D-alanine transaminase: FHY55_17980.
* L-Serine <=> O-Acetyl-L-serine. L-Serine + Acetyl-CoA <=> O-Acetyl-L-serine + CoA (R00586, EC 2.3.1.30). Catalysed by serine O-acetyltransferase: cysE (FHY55_11245).
* Hydrogen sulfide + O-Acetyl-L-serine <=> Acetate + L-Cysteine. O-Acetyl-L-serine + Hydrogen sulfide <=> L-Cysteine + Acetate (R00897, EC 2.5.1.47). Catalysed by cysteine synthase: FHY55_13025.
* L-Serine <=> 5,10-Methylenetetrahydromethanopterin. L-Serine + 5,6,7,8-Tetrahydromethanopterin <=> 5,10-Methylenetetrahydromethanopterin + Glycine + H2O (R09099, EC 2.1.2.1). Catalysed by glycine hydroxymethyltransferase: FHY55_18535.
* 2-Phospho-D-glycerate <=> 3-Phospho-D-glycerate (R01518, EC 5.4.2.11, 5.4.2.12). Catalysed by 2,3-bisphosphoglycerate-independent phosphoglycerate mutase: FHY55_03340; 2,3-bisphosphoglycerate-dependent phosphoglycerate mutase: FHY55_16810.
* alpha-D-Glucose 6-phosphate <=> beta-D-Fructose 6-phosphate (R02740, EC 5.3.1.9). Catalysed by glucose-6-phosphate isomerase: FHY55_09615.
* Homogentisate <=> 4-Maleylacetoacetate. Homogentisate + Oxygen <=> 4-Maleylacetoacetate (R02519, EC 1.13.11.5). Catalysed by homogentisate 1,2-dioxygenase: FHY55_12300.
* 4-Maleylacetoacetate <=> 4-Fumarylacetoacetate (R03181, EC 5.2.1.2). Catalysed by maleylacetoacetate isomerase: maiA (FHY55_02010).
* 2,5-Dihydroxybenzoate <=> Maleylpyruvate. 2,5-Dihydroxybenzoate + Oxygen <=> Maleylpyruvate (R02656, EC 1.13.11.4). Catalysed by gentisate 1,2-dioxygenase: FHY55_02000.
* 3-Fumarylpyruvate <=> Fumarate + Pyruvate. 3-Fumarylpyruvate + H2O <=> Fumarate + Pyruvate (R01085, EC 3.7.1.20). Catalysed by fumarylpyruvate hydrolase: FHY55_02005.
* Phenol <=> Catechol. Phenol + Oxygen + NADPH + H+ <=> Catechol + NADP+ + H2O (R00815, EC 1.14.13.7). Catalysed by phenol 2-monooxygenase (NADPH): FHY55_16615.
* 3,4-Dihydroxybenzoate <=> 4-Carboxy-2-hydroxymuconate semialdehyde. 3,4-Dihydroxybenzoate + Oxygen <=> 4-Carboxy-2-hydroxymuconate semialdehyde (R01632, EC 1.13.11.8). Catalysed by protocatechuate 4,5-dioxygenase, alpha chain: FHY55_07530, ligA (FHY55_07565), FHY55_12785; protocatechuate 4,5-dioxygenase, beta chain: FHY55_07525, FHY55_07570, FHY55_12780.
* Formate <=> CO2. Formate + NAD+ <=> H+ + CO2 + NADH (R00519, EC 1.17.1.9). Catalysed by formate dehydrogenase major subunit: FHY55_05445; formate dehydrogenase beta subunit: FHY55_05440.
* 4-Hydroxybenzoate <=> 3,4-Dihydroxybenzoate. 4-Hydroxybenzoate + Oxygen + NADPH + H+ <=> 3,4-Dihydroxybenzoate + NADP+ + H2O (R01298, EC 1.14.13.2). Catalysed by p-hydroxybenzoate 3-monooxygenase: pobA (FHY55_06300).
* 4-Hydroxybenzoate <=> 4-Hydroxybenzoyl-CoA. ATP + 4-Hydroxybenzoate + CoA <=> AMP + Diphosphate + 4-Hydroxybenzoyl-CoA (R01300, EC 6.2.1.27). Catalysed by 4-hydroxybenzoate-CoA ligase: FHY55_19220.
* Benzoyl-CoA <=> 2,3-Epoxy-2,3-dihydrobenzoyl-CoA. Benzoyl-CoA + NADPH + H+ + Oxygen <=> 2,3-Epoxy-2,3-dihydrobenzoyl-CoA + NADP+ + H2O (R09555, EC 1.14.13.208). Catalysed by benzoyl-CoA 2,3-epoxidase subunit A: boxA (FHY55_19195); benzoyl-CoA 2,3-epoxidase subunit B: boxB (FHY55_19200).
* 4-Hydroxybenzoate <=> 4-Hydroxybenzoyl-CoA. 4-Hydroxybenzoyl-CoA + H2O <=> 4-Hydroxybenzoate + CoA (R01301, EC 3.1.2.23). Catalysed by 4-hydroxybenzoyl-CoA thioesterase: FHY55_19190, FHY55_19280.
* Benzoate <=> Benzoyl-CoA. ATP + Benzoate + CoA <=> AMP + Diphosphate + Benzoyl-CoA (R01422, EC 6.2.1.25). Catalysed by 4-hydroxybenzoate-CoA ligase: FHY55_19220.
* 2,3-Dihydroxybenzoate <=> 3-Carboxy-2-hydroxymuconate semialdehyde. 2,3-Dihydroxybenzoate + Oxygen <=> 3-Carboxy-2-hydroxymuconate semialdehyde (R01507, EC 1.13.11.14). Catalysed by 2,3-dihydroxy-p-cumate/2,3-dihydroxybenzoate 3,4-dioxygenase: FHY55_16230, FHY55_16235.
* 2,3-Dihydroxytoluene <=> 2-Hydroxy-6-keto-2,4-heptadienoate. 2,3-Dihydroxytoluene + Oxygen <=> 2-Hydroxy-6-keto-2,4-heptadienoate (R04089, EC 1.13.11.2). Catalysed by catechol 2,3-dioxygenase: FHY55_19860.
* Formaldehyde <=> S-(Hydroxymethyl)glutathione. Glutathione + Formaldehyde <=> S-(Hydroxymethyl)glutathione (R06982, EC 4.4.1.22). Catalysed by S-(hydroxymethyl)glutathione synthase: gfa (FHY55_11710).
* S-(Hydroxymethyl)glutathione <=> S-Formylglutathione. S-(Hydroxymethyl)glutathione + NAD+ <=> S-Formylglutathione + NADH + H+ (R06983, EC 1.1.1.284). Catalysed by S-(hydroxymethyl)glutathione dehydrogenase / alcohol dehydrogenase: FHY55_03640, FHY55_04290, FHY55_11665.
* S-Formylglutathione <=> Formate. S-Formylglutathione + H2O <=> Formate + Glutathione (R00527, EC 3.1.2.12). Catalysed by S-formylglutathione hydrolase: fghA (FHY55_05135), fghA (FHY55_11660).
* N-Methyl-L-glutamate <=> Formaldehyde. N-Methyl-L-glutamate + Acceptor + H2O <=> L-Glutamate + Formaldehyde + Reduced acceptor (R00609, EC 1.5.99.5). Catalysed by methylglutamate dehydrogenase subunit A: FHY55_13590; methylglutamate dehydrogenase subunit B: FHY55_13575; methylglutamate dehydrogenase subunit C: FHY55_13570.
* 3-Cresol <=> 2,3-Dihydroxytoluene. 3-Cresol + Oxygen + NADPH + H+ <=> 2,3-Dihydroxytoluene + NADP+ + H2O (R03566, EC 1.14.13.7). Catalysed by phenol 2-monooxygenase (NADPH): FHY55_16615.
* 2-Dehydro-3-deoxy-D-gluconate <=> (4S)-4,6-Dihydroxy-2,5-dioxohexanoate. 2-Dehydro-3-deoxy-D-gluconate + NAD+ <=> (4S)-4,6-Dihydroxy-2,5-dioxohexanoate + NADH + H+ (R01542, EC 1.1.1.127). Catalysed by 2-dehydro-3-deoxy-D-gluconate 5-dehydrogenase: kduD (FHY55_04595).
* L-Aspartate 4-semialdehyde <=> (2S,4S)-4-Hydroxy-2,3,4,5-tetrahydrodipicolinate. L-Aspartate 4-semialdehyde + Pyruvate <=> (2S,4S)-4-Hydroxy-2,3,4,5-tetrahydrodipicolinate + H2O (R10147, EC 4.3.3.7). Catalysed by 4-hydroxy-tetrahydrodipicolinate synthase: FHY55_02855, FHY55_03855.
* Ectoine <=> 5-Hydroxyectoine. Ectoine + 2-Oxoglutarate + Oxygen <=> 5-Hydroxyectoine + Succinate + CO2 (R08050, EC 1.14.11.55). Catalysed by ectoine hydroxylase: thpD (FHY55_00400).
* 5-Hydroxyectoine <=> (2S,3S)-2-Acetamido-3-hydroxy-4-aminobutyrate. 5-Hydroxyectoine + H2O <=> (2S,3S)-2-Acetamido-3-hydroxy-4-aminobutyrate (R13638, EC 3.5.4.44). Catalysed by ectoine hydrolase: FHY55_15520.
* 2-Hydroxy-5-carboxymethylmuconate semialdehyde <=> 5-Carboxymethyl-2-hydroxymuconate. 2-Hydroxy-5-carboxymethylmuconate semialdehyde + NADP+ + H2O <=> 5-Carboxymethyl-2-hydroxymuconate + NADPH + H+ (R04419, EC 1.1.1.312). Catalysed by 2-hydroxy-4-carboxymuconate semialdehyde hemiacetal dehydrogenase: FHY55_07575.
* 3-Hydroxypimeloyl-CoA <=> 3-Oxopimeloyl-CoA. 3-Hydroxypimeloyl-CoA + NAD+ <=> 3-Oxopimeloyl-CoA + NADH + H+ (R05305, EC 1.1.1.35). Catalysed by 3-hydroxyacyl-CoA dehydrogenase / enoyl-CoA hydratase / 3-hydroxybutyryl-CoA epimerase: FHY55_03695; 3-hydroxyacyl-CoA dehydrogenase: FHY55_13840, FHY55_14560.
* Xanthine <=> Urate. Xanthine + NAD+ + H2O <=> Urate + NADH + H+ (R02103, EC 1.17.1.4). Catalysed by xanthine dehydrogenase small subunit: xdhA (FHY55_16315); xanthine dehydrogenase large subunit: xdhB (FHY55_16320).
* 5-Hydroxyisourate <=> 5-Hydroxy-2-oxo-4-ureido-2,5-dihydro-1H-imidazole-5-carboxylate. 5-Hydroxyisourate + H2O <=> 5-Hydroxy-2-oxo-4-ureido-2,5-dihydro-1H-imidazole-5-carboxylate (R06601, EC 3.5.2.17). Catalysed by 5-hydroxyisourate hydrolase: uraH (FHY55_06285).
* (S)-Allantoin <=> Allantoate. (S)-Allantoin + H2O <=> Allantoate (R02425, EC 3.5.2.5). Catalysed by allantoinase: puuE (FHY55_03940).
* Urea <=> HCO3- + Ammonia. Urea + 2 H2O <=> HCO3- + 2 Ammonia (R13420, EC 3.5.1.5). Catalysed by urease subunit alpha: ureC (FHY55_06185); urease subunit beta: FHY55_06210; urease subunit gamma: FHY55_06215.
* Ammonia <=> L-Glutamine. ATP + L-Glutamate + Ammonia <=> ADP + Orthophosphate + L-Glutamine (R00253, EC 6.3.1.2). Catalysed by glutamine synthetase: FHY55_06855, glnA (FHY55_11035), FHY55_12620, FHY55_15630, FHY55_15640.
* Allantoate <=> (S)-Ureidoglycine. Allantoate + H2O <=> (S)-Ureidoglycine + Ammonia + CO2 (R02423, EC 3.5.3.9). Catalysed by allantoate deiminase: FHY55_01840.
* (S)-Ureidoglycine <=> (S)-Ureidoglycolate. (S)-Ureidoglycine + H2O <=> (S)-Ureidoglycolate + Ammonia (R05554, EC 3.5.3.26). Catalysed by (S)-ureidoglycine aminohydrolase: FHY55_06260.
* (S)-Allantoin <=> (R)(-)-Allantoin (R03925, EC 5.1.99.3). Catalysed by allantoin racemase: FHY55_16735.
* Acrylic acid <=> Acrylamide. Acrylic acid + Ammonia <=> Acrylamide + H2O (R05551, EC 3.5.1.4). Catalysed by amidase: FHY55_08175, FHY55_15885.
* 3'-Phosphoadenylyl sulfate <=> Adenylyl sulfate. 3'-Phosphoadenylyl sulfate + H2O <=> Adenylyl sulfate + Orthophosphate (R00508, EC 3.1.3.7). Catalysed by 3'(2'), 5'-bisphosphate nucleotidase: cysQ (FHY55_01190).
* O-Succinyl-L-homoserine + Hydrogen sulfide <=> L-Homocysteine + Succinate (R01288, EC 2.5.1.-). Catalysed by O-succinylhomoserine sulfhydrylase: metZ (FHY55_14765).
* 3-Oxoadipate <=> 3-Oxoadipyl-CoA. Succinyl-CoA + 3-Oxoadipate <=> Succinate + 3-Oxoadipyl-CoA (R02990, EC 2.8.3.6). Catalysed by 3-oxoadipate CoA-transferase, alpha subunit: FHY55_13135; 3-oxoadipate CoA-transferase, beta subunit: FHY55_13130.
* Thiosulfate <=> Sulfite. Thiosulfate + Cyanide ion <=> Sulfite + Thiocyanate (R01931, EC 2.8.1.1). Catalysed by thiosulfate/3-mercaptopyruvate sulfurtransferase: sseA (FHY55_03840).
* Parapyruvate <=> Pyruvate. Parapyruvate <=> 2 Pyruvate (R00008, EC 4.1.3.17). Catalysed by 4-hydroxy-4-methyl-2-oxoglutarate aldolase: FHY55_05150, ligK (FHY55_07545).
* D-Glucose 1-phosphate <=> UDP-glucose. UTP + D-Glucose 1-phosphate <=> Diphosphate + UDP-glucose (R00289, EC 2.7.7.9). Catalysed by UTP--glucose-1-phosphate uridylyltransferase: galU (FHY55_01175), FHY55_12735.
* UDP-glucose <=> UDP-glucuronate. UDP-glucose + H2O + 2 NAD+ <=> UDP-glucuronate + 2 NADH + 2 H+ (R00286, EC 1.1.1.22). Catalysed by UDPglucose 6-dehydrogenase: FHY55_01895.
* 4-Carboxy-4-hydroxy-2-oxoadipate <=> Pyruvate + Oxaloacetate. 4-Carboxy-4-hydroxy-2-oxoadipate <=> Oxaloacetate + Pyruvate (R00350, EC 4.1.3.17). Catalysed by 4-hydroxy-4-methyl-2-oxoglutarate aldolase: FHY55_05150, ligK.
* O-Phospho-L-serine <=> L-Serine. O-Phospho-L-serine + H2O <=> L-Serine + Orthophosphate (R00582, EC 3.1.3.3). Catalysed by phosphoserine phosphatase: serB (FHY55_20320).
* Ethanol <=> Acetaldehyde. Ethanol + NAD+ <=> Acetaldehyde + NADH + H+ (R00754, EC 1.1.1.1). Catalysed by S-(hydroxymethyl)glutathione dehydrogenase / alcohol dehydrogenase: FHY55_03640, FHY55_04290, FHY55_11665.
* D-Fructose 1-phosphate <=> Glycerone phosphate. D-Fructose 1-phosphate <=> Glycerone phosphate + D-Glyceraldehyde (R02568, EC 4.1.2.13). Catalysed by fructose-bisphosphate aldolase, class I: FHY55_11275.
* alpha-D-Glucose <=> beta-D-Glucose (R01602, EC 5.1.3.3). Catalysed by aldose 1-epimerase: FHY55_19125.
* beta-D-Glucose <=> beta-D-Glucose 6-phosphate. ATP + beta-D-Glucose <=> ADP + beta-D-Glucose 6-phosphate (R01600, EC 2.7.1.2). Catalysed by glucokinase: FHY55_11370.
* alpha-D-Glucose <=> alpha-D-Glucose 6-phosphate. ATP + alpha-D-Glucose <=> ADP + alpha-D-Glucose 6-phosphate (R01786, EC 2.7.1.2). Catalysed by glucokinase: FHY55_11370.
* D-Glucose 1-phosphate <=> alpha-D-Glucose 6-phosphate (R00959, EC 5.4.2.2). Catalysed by phosphoglucomutase: FHY55_13990.
* myo-Inositol <=> 2,4,6/3,5-Pentahydroxycyclohexanone. myo-Inositol + NAD+ <=> 2,4,6/3,5-Pentahydroxycyclohexanone + NADH + H+ (R01183, EC 1.1.1.18). Catalysed by myo-inositol 2-dehydrogenase / D-chiro-inositol 1-dehydrogenase: iolG (FHY55_16075), FHY55_19595.
* 2,4,6/3,5-Pentahydroxycyclohexanone <=> 3D-3,5/4-Trihydroxycyclohexane-1,2-dione. 2,4,6/3,5-Pentahydroxycyclohexanone <=> 3D-3,5/4-Trihydroxycyclohexane-1,2-dione + H2O (R02782, EC 4.2.1.44). Catalysed by inosose dehydratase: iolE (FHY55_13770), iolE (FHY55_16045).
* 3D-3,5/4-Trihydroxycyclohexane-1,2-dione <=> 5-Deoxy-D-glucuronate. 3D-3,5/4-Trihydroxycyclohexane-1,2-dione + H2O <=> 5-Deoxy-D-glucuronate (R08603, EC 3.7.1.22). Catalysed by 3D-(3,5/4)-trihydroxycyclohexane-1,2-dione acylhydrolase (decyclizing): iolD (FHY55_16050).
* 5-Deoxy-D-glucuronate <=> 2-Deoxy-5-keto-D-gluconic acid (R08503, EC 5.3.1.30). Catalysed by 5-deoxy-glucuronate isomerase: iolB (FHY55_16040).
* 2-Deoxy-5-keto-D-gluconic acid <=> 2-Deoxy-5-keto-D-gluconic acid 6-phosphate. 2-Deoxy-5-keto-D-gluconic acid + ATP <=> 2-Deoxy-5-keto-D-gluconic acid 6-phosphate + ADP (R05661, EC 2.7.1.92). Catalysed by 5-dehydro-2-deoxygluconokinase: iolC (FHY55_16055).
* 4-Methoxybenzoate <=> 4-Hydroxybenzoate. 4-Methoxybenzoate + Reduced acceptor + Oxygen <=> 4-Hydroxybenzoate + Formaldehyde + Acceptor + H2O (R01306, EC 1.14.99.15). Catalysed by 4-methoxybenzoate monooxygenase (O-demethylating): FHY55_02300.
* Pyridoxamine <=> Pyridoxal. Pyridoxamine + H2O + Oxygen <=> Pyridoxal + Ammonia + Hydrogen peroxide (R01710, EC 1.4.3.5). Catalysed by pyridoxamine 5'-phosphate oxidase: pdxH (FHY55_08790).
* Pyridoxine <=> Pyridoxal. Pyridoxine + Oxygen <=> Pyridoxal + Hydrogen peroxide (R01711, EC 1.4.3.5). Catalysed by pyridoxamine 5'-phosphate oxidase: pdxH.
* O-Phospho-L-homoserine <=> L-Threonine. O-Phospho-L-homoserine + H2O <=> L-Threonine + Orthophosphate (R01466, EC 4.2.3.1). Catalysed by threonine synthase: FHY55_06620.
* L-Threonine <=> Glycine. L-Threonine <=> Glycine + Acetaldehyde (R00751, EC 4.1.2.48). Catalysed by threonine aldolase: FHY55_03865.
* L-Homoserine <=> L-Aspartate 4-semialdehyde. L-Homoserine + NAD+ <=> L-Aspartate 4-semialdehyde + NADH + H+ (R01773, EC 1.1.1.3). Catalysed by homoserine dehydrogenase: FHY55_13650.
* L-Homoserine <=> L-Aspartate 4-semialdehyde. L-Homoserine + NADP+ <=> L-Aspartate 4-semialdehyde + NADPH + H+ (R01775, EC 1.1.1.3). Catalysed by homoserine dehydrogenase: FHY55_13650.
* L-Homoserine <=> O-Succinyl-L-homoserine. Succinyl-CoA + L-Homoserine <=> CoA + O-Succinyl-L-homoserine (R01777, EC 2.3.1.46). Catalysed by homoserine O-succinyltransferase/O-acetyltransferase: FHY55_09935.
* L-Rhamnose <=> L-Rhamnulose (R02437, EC 5.3.1.14). Catalysed by L-rhamnose isomerase: FHY55_12570.
* (S)-Lactate <=> Pyruvate. (S)-Lactate + NAD+ <=> Pyruvate + NADH + H+ (R00703, EC 1.1.1.27). Catalysed by L-lactate dehydrogenase: FHY55_20315.
* 2-Dehydro-3-deoxy-L-rhamnonate <=> 2,4-Diketo-3-deoxy-L-fuconate. 2-Dehydro-3-deoxy-L-rhamnonate + NAD+ <=> 2,4-Diketo-3-deoxy-L-fuconate + NADH + H+ (R11339, EC 1.1.1.401). Catalysed by 2-dehydro-3-deoxy-L-rhamnonate dehydrogenase (NAD+): FHY55_06055.
* 2,4-Diketo-3-deoxy-L-fuconate <=> (S)-Lactate. 2,4-Diketo-3-deoxy-L-fuconate + H2O <=> (S)-Lactate + Pyruvate (R10691, EC 3.7.1.26). Catalysed by 2,4-didehydro-3-deoxy-L-rhamnonate hydrolase: FHY55_05235, FHY55_12805.
* D-Mannonate <=> D-Fructuronate. D-Mannonate + NAD+ <=> D-Fructuronate + NADH + H+ (R02454, EC 1.1.1.57). Catalysed by fructuronate reductase: FHY55_16890.
* N-Succinyl-LL-2,6-diaminoheptanedioate <=> LL-2,6-Diaminoheptanedioate. N-Succinyl-LL-2,6-diaminoheptanedioate + H2O <=> Succinate + LL-2,6-Diaminoheptanedioate (R02734, EC 3.5.1.18). Catalysed by succinyl-diaminopimelate desuccinylase: dapE (FHY55_00245), FHY55_17460.
* LL-2,6-Diaminoheptanedioate <=> meso-2,6-Diaminoheptanedioate (R02735, EC 5.1.1.7). Catalysed by diaminopimelate epimerase: FHY55_00795.
* meso-2,6-Diaminoheptanedioate <=> L-Lysine. meso-2,6-Diaminoheptanedioate <=> L-Lysine + CO2 (R00451, EC 4.1.1.20). Catalysed by diaminopimelate decarboxylase: lysA (FHY55_18055).
* 2-Carboxy-2,5-dihydro-5-oxofuran-2-acetate <=> 2-Oxo-2,3-dihydrofuran-5-acetate. 2-Carboxy-2,5-dihydro-5-oxofuran-2-acetate <=> 2-Oxo-2,3-dihydrofuran-5-acetate + CO2 (R03470, EC 4.1.1.44). Catalysed by 4-carboxymuconolactone decarboxylase: FHY55_09235, FHY55_12835.
* D-Allose 6-phosphate <=> D-Allulose 6-phosphate (R09030, EC 5.3.1.6). Catalysed by ribose 5-phosphate isomerase B: rpiB.
* 3-Hydroxy-3-(4-methylpent-3-en-1-yl)glutaryl-CoA <=> 7-Methyl-3-oxo-6-octenoyl-CoA. 3-Hydroxy-3-(4-methylpent-3-en-1-yl)glutaryl-CoA <=> 7-Methyl-3-oxo-6-octenoyl-CoA + Acetate (R08090, EC 4.1.3.4). Catalysed by hydroxymethylglutaryl-CoA lyase: FHY55_13220.
* (2E)-5-Methylhexa-2,4-dienoyl-CoA <=> 3-Hydroxy-5-methylhex-4-enoyl-CoA. (2E)-5-Methylhexa-2,4-dienoyl-CoA + H2O <=> 3-Hydroxy-5-methylhex-4-enoyl-CoA (R08093, EC 4.2.1.17). Catalysed by 3-hydroxyacyl-CoA dehydrogenase / enoyl-CoA hydratase / 3-hydroxybutyryl-CoA epimerase: FHY55_03695.
* 3-Hydroxy-5-methylhex-4-enoyl-CoA <=> 5-Methyl-3-oxo-4-hexenoyl-CoA. 3-Hydroxy-5-methylhex-4-enoyl-CoA + NAD+ <=> 5-Methyl-3-oxo-4-hexenoyl-CoA + NADH + H+ (R08094, EC 1.1.1.35). Catalysed by 3-hydroxyacyl-CoA dehydrogenase / enoyl-CoA hydratase / 3-hydroxybutyryl-CoA epimerase: FHY55_03695.
* O-Phospho-L-serine <=> 3-Phosphonooxypyruvate. O-Phospho-L-serine + 2-Oxoglutarate <=> 3-Phosphonooxypyruvate + L-Glutamate (R04173, EC 2.6.1.52). Catalysed by phosphoserine aminotransferase: FHY55_20310.
* 2,3,4,5-Tetrahydrodipicolinate <=> (2S,4S)-4-Hydroxy-2,3,4,5-tetrahydrodipicolinate. 2,3,4,5-Tetrahydrodipicolinate + NAD+ + H2O <=> (2S,4S)-4-Hydroxy-2,3,4,5-tetrahydrodipicolinate + NADH + H+ (R04198, EC 1.17.1.8). Catalysed by 4-hydroxy-tetrahydrodipicolinate reductase: FHY55_00180.
* 2,3,4,5-Tetrahydrodipicolinate <=> (2S,4S)-4-Hydroxy-2,3,4,5-tetrahydrodipicolinate. 2,3,4,5-Tetrahydrodipicolinate + NADP+ + H2O <=> (2S,4S)-4-Hydroxy-2,3,4,5-tetrahydrodipicolinate + NADPH + H+ (R04199, EC 1.17.1.8). Catalysed by 4-hydroxy-tetrahydrodipicolinate reductase: FHY55_00180.
* 3-Chloro-cis,cis-muconate <=> Protoanemonin. 3-Chloro-cis,cis-muconate <=> Protoanemonin + Hydrochloric acid + CO2 (R05390, EC 5.5.1.1). Catalysed by muconate cycloisomerase: FHY55_15860.
* Protoanemonin <=> cis-Acetylacrylate. Protoanemonin + H2O <=> cis-Acetylacrylate (R05510, EC 3.1.1.45). Catalysed by carboxymethylenebutenolidase: FHY55_10355.
* 2-Hydroxy-2-hydropyrone-4,6-dicarboxylate <=> 2-Pyrone-4,6-dicarboxylate. 2-Hydroxy-2-hydropyrone-4,6-dicarboxylate + NAD+ <=> 2-Pyrone-4,6-dicarboxylate + NADH + H+ (R04278, EC 1.1.1.312). Catalysed by 2-hydroxy-4-carboxymuconate semialdehyde hemiacetal dehydrogenase: FHY55_07575.
* 2-Pyrone-4,6-dicarboxylate <=> (1E)-4-Oxobut-1-ene-1,2,4-tricarboxylate. 2-Pyrone-4,6-dicarboxylate + H2O <=> (1E)-4-Oxobut-1-ene-1,2,4-tricarboxylate (R04277, EC 3.1.1.57). Catalysed by 2-pyrone-4,6-dicarboxylate lactonase: FHY55_07535.
* 2-Hydroxy-2-hydropyrone-4,6-dicarboxylate <=> 2-Pyrone-4,6-dicarboxylate. 2-Hydroxy-2-hydropyrone-4,6-dicarboxylate + NADP+ <=> 2-Pyrone-4,6-dicarboxylate + NADPH + H+ (R04279, EC 1.1.1.312). Catalysed by 2-hydroxy-4-carboxymuconate semialdehyde hemiacetal dehydrogenase: FHY55_07575.
* 2,3,4,5-Tetrahydrodipicolinate <=> N-Succinyl-2-L-amino-6-oxoheptanedioate. Succinyl-CoA + 2,3,4,5-Tetrahydrodipicolinate + H2O <=> CoA + N-Succinyl-2-L-amino-6-oxoheptanedioate (R04365, EC 2.3.1.117). Catalysed by 2,3,4,5-tetrahydropyridine-2,6-dicarboxylate N-succinyltransferase: dapD (FHY55_00310).
* N-Succinyl-LL-2,6-diaminoheptanedioate <=> N-Succinyl-2-L-amino-6-oxoheptanedioate. N-Succinyl-LL-2,6-diaminoheptanedioate + 2-Oxoglutarate <=> N-Succinyl-2-L-amino-6-oxoheptanedioate + L-Glutamate (R04475, EC 2.6.1.17). Catalysed by acetylornithine/N-succinyldiaminopimelate aminotransferase: FHY55_18880.
* (1E,3E)-4-Hydroxybuta-1,3-diene-1,2,4-tricarboxylate <=> (1E)-4-Oxobut-1-ene-1,2,4-tricarboxylate. (1E)-4-Oxobut-1-ene-1,2,4-tricarboxylate <=> (1E,3E)-4-Hydroxybuta-1,3-diene-1,2,4-tricarboxylate (R07839, EC 5.3.2.8). Catalysed by 4-oxalomesaconate tautomerase: FHY55_07540, FHY55_13935.
* cis-4-Carboxymethylenebut-2-en-4-olide <=> 2-Maleylacetate. cis-4-Carboxymethylenebut-2-en-4-olide + H2O <=> 2-Maleylacetate (R03893, EC 3.1.1.45). Catalysed by carboxymethylenebutenolidase: FHY55_10355.
* 3-Sulfocatechol <=> 2-Hydroxymuconate. 3-Sulfocatechol + Oxygen + H2O <=> 2-Hydroxymuconate + Sulfite (R07795, EC 1.13.11.2). Catalysed by catechol 2,3-dioxygenase: FHY55_19860.
* Chloroacetaldehyde <=> Chloroacetic acid. Chloroacetaldehyde + NAD+ + H2O <=> Chloroacetic acid + NADH + H+ (R05286, EC 1.2.1.3). Catalysed by aldehyde dehydrogenase (NAD+): FHY55_06050, FHY55_16375.
* Chloroacetic acid <=> Glycolate. Chloroacetic acid + H2O <=> Glycolate + Hydrochloric acid (R05287, EC 3.8.1.2, 3.8.1.3). Catalysed by 2-haloacid dehalogenase: FHY55_04310, FHY55_18565; haloacetate dehalogenase: FHY55_11915.
* 4-Methylmuconolactone <=> 3-Methyl-cis,cis-hexadienedioate (R05300, EC 5.5.1.1). Catalysed by muconate cycloisomerase: FHY55_15860.
* trans-3-Chloro-2-propene-1-ol <=> trans-3-Chloroallyl aldehyde. trans-3-Chloro-2-propene-1-ol + NAD+ <=> trans-3-Chloroallyl aldehyde + NADH + H+ (R05233, EC 1.1.1.1). Catalysed by S-(hydroxymethyl)glutathione dehydrogenase / alcohol dehydrogenase: FHY55_03640, FHY55_04290, FHY55_11665.
* trans-3-Chloroallyl aldehyde <=> trans-3-Chloroacrylic acid. trans-3-Chloroallyl aldehyde + H2O <=> trans-3-Chloroacrylic acid + 2 H+ (R05237, EC 1.2.1.3). Catalysed by aldehyde dehydrogenase (NAD+): FHY55_06050, FHY55_16375.
* cis-3-Chloro-2-propene-1-ol <=> cis-3-Chloroallyl aldehyde. cis-3-Chloro-2-propene-1-ol + NAD+ <=> cis-3-Chloroallyl aldehyde + NADH + H+ (R05234, EC 1.1.1.1). Catalysed by S-(hydroxymethyl)glutathione dehydrogenase / alcohol dehydrogenase: FHY55_03640, FHY55_04290, FHY55_11665.
* cis-3-Chloroallyl aldehyde <=> cis-3-Chloroacrylic acid. cis-3-Chloroallyl aldehyde + H2O <=> cis-3-Chloroacrylic acid + 2 H+ (R05238, EC 1.2.1.3). Catalysed by aldehyde dehydrogenase (NAD+): FHY55_06050, FHY55_16375.
* 4-Hydroxyphthalate <=> 3-Hydroxybenzoate. 4-Hydroxyphthalate <=> 3-Hydroxybenzoate + CO2 (R05375, EC 4.1.1.55). Catalysed by 4,5-dihydroxyphthalate decarboxylase: FHY55_04875.
* 3-Vinylcatechol <=> 2-Hydroxy-6-oxoocta-2,4,7-trienoate. 3-Vinylcatechol + Oxygen <=> 2-Hydroxy-6-oxoocta-2,4,7-trienoate (R05404, EC 1.13.11.2). Catalysed by catechol 2,3-dioxygenase: FHY55_19860.
* 3-(3-Hydroxyphenyl)propanoic acid <=> 3-(2,3-Dihydroxyphenyl)propanoate. 3-(3-Hydroxyphenyl)propanoic acid + Oxygen + NADH + H+ <=> 3-(2,3-Dihydroxyphenyl)propanoate + H2O + NAD+ (R06786, EC 1.14.13.127). Catalysed by 3-(3-hydroxy-phenyl)propionate hydroxylase: FHY55_12320.
* Phenylpropanoate <=> cis-3-(Carboxy-ethyl)-3,5-cyclo-hexadiene-1,2-diol. Phenylpropanoate + Oxygen + NADH + H+ <=> cis-3-(Carboxy-ethyl)-3,5-cyclo-hexadiene-1,2-diol + NAD+ (R06782, EC 1.14.12.19). Catalysed by 3-phenylpropionate/trans-cinnamate dioxygenase ferredoxin reductase component: FHY55_19810.
* 4-Chlorocatechol <=> 3-Chloro-cis,cis-muconate. 4-Chlorocatechol + Oxygen <=> 3-Chloro-cis,cis-muconate (R04258, EC 1.13.11.1). Catalysed by catechol 1,2-dioxygenase: FHY55_04820, FHY55_15945.
* 4-Chlorocatechol <=> 5-Chloro-2-hydroxymuconic semialdehyde. 4-Chlorocatechol + Oxygen <=> 5-Chloro-2-hydroxymuconic semialdehyde (R05406, EC 1.13.11.2). Catalysed by catechol 2,3-dioxygenase: FHY55_19860.
* cis-2-Chloro-4-carboxymethylenebut-2-en-1,4-olide <=> 2-Chloromaleylacetate. cis-2-Chloro-4-carboxymethylenebut-2-en-1,4-olide + H2O <=> 2-Chloromaleylacetate (R05511, EC 3.1.1.45). Catalysed by carboxymethylenebutenolidase: FHY55_10355.
* trans-4-Carboxymethylenebut-2-en-4-olide <=> 2-Maleylacetate. trans-4-Carboxymethylenebut-2-en-4-olide + H2O <=> 2-Maleylacetate (R06838, EC 3.1.1.45). Catalysed by carboxymethylenebutenolidase: FHY55_10355.
* D-Mannonate <=> 2-Dehydro-3-deoxy-D-gluconate. D-Mannonate <=> 2-Dehydro-3-deoxy-D-gluconate + H2O (R05606, EC 4.2.1.8). Catalysed by mannonate dehydratase: FHY55_16885, uxuA (FHY55_16895).
* Ferulate <=> Feruloyl-CoA. Ferulate + CoA + ATP <=> Feruloyl-CoA + Products of ATP breakdown (R05744, EC 6.2.1.34). Catalysed by trans-feruloyl-CoA synthase: FHY55_02040.
* 2,5-Dichloro-carboxymethylenebut-2-en-4-olide <=> 2,5-Dichloro-4-oxohex-2-enedioate. 2,5-Dichloro-carboxymethylenebut-2-en-4-olide + H2O <=> 2,5-Dichloro-4-oxohex-2-enedioate (R06835, EC 3.1.1.45). Catalysed by carboxymethylenebutenolidase: FHY55_10355.
* 4-Hydroxyphenacyl alcohol <=> 4-Hydroxybenzoate. 4-Hydroxyphenacyl alcohol + Oxygen <=> 4-Hydroxybenzoate + Formate (R01305, EC 1.13.11.41). Catalysed by 2,4'-dihydroxyacetophenone dioxygenase: FHY55_04135.
* 1-Hydroxymethylnaphthalene <=> 1-Naphthaldehyde. 1-Hydroxymethylnaphthalene + NAD+ <=> 1-Naphthaldehyde + NADH + H+ (R06917, EC 1.1.1.1). Catalysed by S-(hydroxymethyl)glutathione dehydrogenase / alcohol dehydrogenase: FHY55_03640, FHY55_04290, FHY55_11665.
* (2-Naphthyl)methanol <=> 2-Naphthaldehyde. (2-Naphthyl)methanol + NAD+ <=> 2-Naphthaldehyde + NADH + H+ (R06927, EC 1.1.1.1). Catalysed by S-(hydroxymethyl)glutathione dehydrogenase / alcohol dehydrogenase: FHY55_03640, FHY55_04290, FHY55_11665.
* 2-Phenylacetamide <=> Phenylacetic acid. 2-Phenylacetamide + H2O <=> Phenylacetic acid + Ammonia (R02540, EC 3.5.1.4). Catalysed by amidase: FHY55_08175, FHY55_15885.
* Benzamide <=> Benzoate. Benzamide + H2O <=> Benzoate + Ammonia (R05590, EC 3.5.1.4). Catalysed by amidase: FHY55_08175, FHY55_15885.
* 3-Fluorocatechol <=> 2-Fluoro-cis,cis-muconate. 3-Fluorocatechol + Oxygen <=> 2-Fluoro-cis,cis-muconate (R08114, EC 1.13.11.1). Catalysed by catechol 1,2-dioxygenase: FHY55_04820, FHY55_15945.
* 5-Fluoromuconolactone <=> 2-Maleylacetate. 5-Fluoromuconolactone + H2O <=> 2-Maleylacetate + Hydrofluoric acid (R08120, EC 3.1.1.45). Catalysed by carboxymethylenebutenolidase: FHY55_10355.
* 4-Fluorocatechol <=> 3-Fluoro-cis,cis-muconate. 4-Fluorocatechol + Oxygen <=> 3-Fluoro-cis,cis-muconate (R08115, EC 1.13.11.1). Catalysed by catechol 1,2-dioxygenase: FHY55_04820, FHY55_15945.
* 3-Fluoro-cis,cis-muconate <=> 4-Fluoromuconolactone (R08116, EC 5.5.1.1). Catalysed by muconate cycloisomerase: FHY55_15860.
* 4-Fluoromuconolactone <=> 2-Maleylacetate. 4-Fluoromuconolactone + H2O <=> 2-Maleylacetate + Hydrofluoric acid (R08121, EC 3.1.1.45). Catalysed by carboxymethylenebutenolidase: FHY55_10355.
* L-Fucose <=> L-Fucono-1,5-lactone. L-Fucose + NAD+ <=> L-Fucono-1,5-lactone + NADH + H+ (R08926, EC 1.1.1.122). Catalysed by D-threo-aldose 1-dehydrogenase: FHY55_04610.
* L-Fucono-1,5-lactone <=> L-Fuconate. L-Fucono-1,5-lactone + H2O <=> L-Fuconate (R10689, EC 3.1.1.120). Catalysed by L-fucono-1,5-lactonase: FHY55_04600.
* 2-Dehydro-3-deoxy-L-fuconate <=> 2,4-Diketo-3-deoxy-L-fuconate. 2-Dehydro-3-deoxy-L-fuconate + NAD+ <=> 2,4-Diketo-3-deoxy-L-fuconate + NADH + H+ (R10690, EC 1.1.1.434). Catalysed by 2-dehydro-3-deoxy-L-fuconate 4-dehydrogenase: FHY55_05185.
* Tetrachlorocatechol <=> Tetrachloro-cis,cis-muconate. Tetrachlorocatechol + Oxygen <=> Tetrachloro-cis,cis-muconate (R09134, EC 1.13.11.1). Catalysed by catechol 1,2-dioxygenase: FHY55_04820, FHY55_15945.
* 2,3,5-Trichlorodienelactone <=> 2,3,5-Trichloromaleylacetate. 2,3,5-Trichlorodienelactone + H2O <=> 2,3,5-Trichloromaleylacetate (R09136, EC 3.1.1.45). Catalysed by carboxymethylenebutenolidase: FHY55_10355.
* 3-Chloro-2-methyldienelactone <=> 3-Chloro-2-methylmaleylacetate. 3-Chloro-2-methyldienelactone + H2O <=> 3-Chloro-2-methylmaleylacetate (R09220, EC 3.1.1.45). Catalysed by carboxymethylenebutenolidase: FHY55_10355.
* 2-Chloro-5-methyl-cis-dienelactone <=> 2-Chloro-5-methylmaleylacetate. 2-Chloro-5-methyl-cis-dienelactone + H2O <=> 2-Chloro-5-methylmaleylacetate (R09222, EC 3.1.1.45). Catalysed by carboxymethylenebutenolidase: FHY55_10355.
* 3-O-Methylgallate <=> 2-Pyrone-4,6-dicarboxylate. 3-O-Methylgallate + Oxygen <=> 2-Pyrone-4,6-dicarboxylate + Methanol (R04280, EC 1.13.11.8). Catalysed by protocatechuate 4,5-dioxygenase, alpha chain: FHY55_07530, ligA, FHY55_12785; protocatechuate 4,5-dioxygenase, beta chain: FHY55_07525, FHY55_07570, FHY55_12780.
* Gallate <=> (1E)-4-Oxobut-1-ene-1,2,4-tricarboxylate. Gallate + Oxygen <=> (1E)-4-Oxobut-1-ene-1,2,4-tricarboxylate (R09565, EC 1.13.11.8). Catalysed by protocatechuate 4,5-dioxygenase, alpha chain: FHY55_07530, ligA, FHY55_12785; protocatechuate 4,5-dioxygenase, beta chain: FHY55_07525, FHY55_07570, FHY55_12780.
* 3-O-Methylgallate <=> 4-Carboxy-2-hydroxy-6-methoxy-6-oxohexa-2,4-dienoate. 3-O-Methylgallate + Oxygen <=> 4-Carboxy-2-hydroxy-6-methoxy-6-oxohexa-2,4-dienoate (R09272, EC 1.13.11.8). Catalysed by protocatechuate 4,5-dioxygenase, alpha chain: FHY55_07530, ligA, FHY55_12785; protocatechuate 4,5-dioxygenase, beta chain: FHY55_07525, FHY55_07570, FHY55_12780.
* D-erythro-3-Hydroxyaspartate <=> Glyoxylate + Glycine. D-erythro-3-Hydroxyaspartate <=> Glycine + Glyoxylate (R09718, EC 4.1.3.41). Catalysed by 3-hydroxy-D-aspartate aldolase: FHY55_04770.
* 1D-chiro-Inositol <=> 1-Keto-D-chiro-inositol. 1D-chiro-Inositol + NAD+ <=> 1-Keto-D-chiro-inositol + NADH + H+ (R09951, EC 1.1.1.369). Catalysed by myo-inositol 2-dehydrogenase / D-chiro-inositol 1-dehydrogenase: iolG, FHY55_19595.
* (2R)-2-Hydroxy-4-(methylsulfanyl)butanoate <=> (2R)-4-(Dimethylsulfaniumyl)-2-hydroxybutanoate. S-Adenosyl-L-methionine + (2R)-2-Hydroxy-4-(methylsulfanyl)butanoate <=> S-Adenosyl-L-homocysteine + (2R)-4-(Dimethylsulfaniumyl)-2-hydroxybutanoate (R12666, EC 2.1.1.373). Catalysed by 2-hydroxy-4-(methylsulfanyl)butanoate S-methyltransferase: FHY55_10290.

[Other genes on the map]
* FHY55_12810: (2Fe-2S)-binding protein [K04755]
* FHY55_04805: 3-keto-5-aminohexanoate cleavage protein [K27848; EC 2.3.1.318]
* FHY55_16105: 3-keto-5-aminohexanoate cleavage protein [K27848; EC 2.3.1.318]

[Modules complete in this genome]
* Ectoine biosynthesis, aspartate => ectoine (M00033)
* Pentose phosphate pathway, non-oxidative phase, fructose-6P => ribose-5P (M00007)
* Entner-Doudoroff pathway, glucose-6P => glyceraldehyde-3P + pyruvate (M00008)
* Ethylmalonyl pathway (M00373)
* Assimilatory nitrate reduction, nitrate => ammonia (M00531)
* Sulfur oxidation, SOX system, thiosulfate => sulfate (M00595)
* CAM (Crassulacean acid metabolism), light (M00169)
